One subsystem of EMBL GEMs Alistipes senegalensis JC50, a genome-scale metabolic model of Alistipes senegalensis JC50: 24 reactions and 21 genes.
The model file names no subsystems; reactions are grouped by the subsystem or pathway that their identifiers have in BiGG, VMH, KEGG or MetaCyc, so a group may be only a fragment of its pathway.

1. Adenylosuccinate synthase, EC 6.3.4.4
   L-Aspartate + GTP + IMP -> N6-(1,2-Dicarboxyethyl)-AMP + GDP + 2 H+ + Phosphate  (cytosol)
   Genes: EXC72_RS13715 [WP_019150608_1]

2. Adenylsuccinate lyase, EC 4.3.2.2
   N6-(1,2-Dicarboxyethyl)-AMP <-> AMP + Fumarate  (cytosol)
   Genes: purB [WP_019151392_1]

3. Adenylosuccinate lyase, EC 4.3.2.2
   (S)-2-[5-Amino-1-(5-phospho-D-ribosyl)imidazole-4-carboxamido]succinate <-> 5-Amino-1-(5-Phospho-D-ribosyl)imidazole-4-carboxamide + Fumarate  (cytosol)
   Genes: purB [WP_019151392_1]

4. Phosphoribosylaminoimidazolecarboxamide formyltransferase, EC 2.1.2.3
   10-Formyltetrahydrofolate + 5-Amino-1-(5-Phospho-D-ribosyl)imidazole-4-carboxamide <-> 5-Formamido-1-(5-phospho-D-ribosyl)imidazole-4-carboxamide + 5,6,7,8-Tetrahydrofolate  (cytosol)
   Genes: WP_019149634.1

5. IMP cyclohydrolase, EC 3.5.4.10
   H2O + IMP <-> 5-Formamido-1-(5-phospho-D-ribosyl)imidazole-4-carboxamide  (cytosol)
   Genes: WP_019149634.1

6. Phosphoribosylglycinamide formyltransferase, EC 2.1.2.2
   10-Formyltetrahydrofolate + N1-(5-Phospho-D-ribosyl)glycinamide <-> N2-Formyl-N1-(5-phospho-D-ribosyl)glycinamide + H+ + 5,6,7,8-Tetrahydrofolate  (cytosol)
   Genes: WP_019149633.1 or WP_019150396.1

7. Phosphoribosylformylglycinamidine synthase, EC 6.3.5.3
   ATP + N2-Formyl-N1-(5-phospho-D-ribosyl)glycinamide + L-Glutamine + H2O -> ADP + 2-(Formamido)-N1-(5-phospho-D-ribosyl)acetamidine + L-Glutamate + H+ + Phosphate  (cytosol)
   Genes: WP_026076313.1

8. Phosphoribosylaminoimidazole carboxylase, EC 6.3.4.18
   5-amino-1-(5-phospho-D-ribosyl)imidazole + ATP + Bicarbonate -> 5-phosphoribosyl-5-carboxyaminoimidazole + ADP + H+ + Phosphate  (cytosol)
   Genes: purK [WP_019149628_1]

9. Phosphoribosylaminoimidazole carboxylase (mutase rxn), EC 5.4.99.18
   5-amino-1-(5-phospho-D-ribosyl)imidazole-4-carboxylate <-> 5-phosphoribosyl-5-carboxyaminoimidazole  (cytosol)
   Genes: purE [WP_010263014_1]

10. Aspartate carbamoyltransferase, EC 2.1.3.2
   L-Aspartate + Carbamoyl phosphate -> N-Carbamoyl-L-aspartate + H+ + Phosphate  (cytosol)

11. Dihydroorotase, EC 3.5.2.3
   (S)-Dihydroorotate + H2O <-> N-Carbamoyl-L-aspartate + H+  (cytosol)
   Genes: WP_019149619.1

12. CTP synthase (glutamine), EC 6.3.4.2
   ATP + L-Glutamine + H2O + UTP -> ADP + CTP + L-Glutamate + 2 H+ + Phosphate  (cytosol)
   Genes: WP_019151006.1

13. Dihydoorotic acid dehydrogenase (quinone8)
   (S)-Dihydroorotate + Ubiquinone-8 -> Orotate + Ubiquinol-8  (cytosol)
   Genes: WP_019149334.1

14. Orotate phosphoribosyltransferase, EC 2.4.2.10
   Orotidine 5'-phosphate + Diphosphate <-> Orotate + 5-Phospho-alpha-D-ribose 1-diphosphate  (cytosol)
   Genes: WP_026076311.1

15. Glutamine phosphoribosyldiphosphate amidotransferase, EC 2.4.2.14
   L-Glutamine + H2O + 5-Phospho-alpha-D-ribose 1-diphosphate -> L-Glutamate + Diphosphate + 5-Phospho-beta-D-ribosylamine  (cytosol)
   Genes: WP_019149631.1

16. Phosphoribosylglycinamide synthase, EC 6.3.4.13
   ATP + Glycine + 5-Phospho-beta-D-ribosylamine <-> ADP + N1-(5-Phospho-D-ribosyl)glycinamide + H+ + Phosphate  (cytosol)
   Genes: WP_019149635.1

17. GAR transformylase-T, EC 2.1.2.-
   ATP + Formate + N1-(5-Phospho-D-ribosyl)glycinamide -> ADP + N2-Formyl-N1-(5-phospho-D-ribosyl)glycinamide + H+ + Phosphate  (cytosol)
   Genes: WP_019150396.1

18. Dihydroorotic acid (menaquinone-8)
   (S)-Dihydroorotate + Menaquinone 8 -> Menaquinol 8 + Orotate  (cytosol)
   Genes: WP_019149334.1

19. Dihydoorotic acid dehydrogenase  irreversible, EC 1.3.99.11
   (S)-Dihydroorotate + O2 -> Hydrogen peroxide + Orotate  (cytosol)
   Genes: WP_019149334.1 or (WP_019149622.1 and WP_019149623.1)

20. IMP dehydrogenase, EC 1.1.1.205
   H2O + IMP + NAD+ -> H+ + NADH + Xanthosine 5'-phosphate  (cytosol)
   Genes: WP_019149966.1 or WP_019152274.1

21. GMP synthase, EC 6.3.5.2
   ATP + Ammonium + Xanthosine 5'-phosphate -> AMP + GMP + 2 H+ + Diphosphate  (cytosol)
   Genes: WP_019149968.1

22. GMP synthase, EC 6.3.5.2
   ATP + L-Glutamine + H2O + Xanthosine 5'-phosphate -> AMP + L-Glutamate + GMP + 2 H+ + Diphosphate  (cytosol)
   Genes: WP_019149968.1

23. Orotidine-5'-phosphate decarboxylase, EC 4.1.1.23
   H+ + Orotidine 5'-phosphate -> CO2 + UMP  (cytosol)
   Genes: WP_019149624.1

24. Phosphoribosylaminoimidazolesuccinocarboxamide synthase, EC 6.3.2.6
   5-amino-1-(5-phospho-D-ribosyl)imidazole-4-carboxylate + L-Aspartate + ATP -> (S)-2-[5-Amino-1-(5-phospho-D-ribosyl)imidazole-4-carboxamido]succinate + ADP + H+ + Phosphate  (cytosol)
   Genes: purC [WP_019149630_1]

Genes: purB, EXC72_RS13715, WP_019149634.1, purK, purE, WP_019151006.1, WP_019149334.1, WP_019149622.1, WP_019149623.1, WP_019149619.1, WP_019149633.1, WP_019150396.1, WP_019149631.1, WP_019149968.1, WP_019149966.1, WP_019152274.1, WP_019149624.1, WP_026076311.1, WP_019149635.1, purC, WP_026076313.1

Subsystem: Purine and Pyrimidine Biosynthesis